Biosynthesis of ansamycins in Sulfolobus islandicus (strain L.S.2.15 / Lassen #1)
Subsystem of Path2Models BMID000000141205, a genome-scale metabolic model of Sulfolobus islandicus (strain L.S.2.15 / Lassen #1). It holds 1 reaction and 2 genes.
The model assigns no subsystems; reactions are grouped by the KEGG pathway of their KEGG reaction, so a group may be only a fragment of its pathway. Arrows are two-way because the pipeline did not curate directions.

reaction | equation | compartment | EC | gene rule | PMID
sedoheptulose-7-phosphate:D-glyceraldehyde-3-phosphate glycolaldehydetransferase | sedoheptulose 7-phosphate(2-) + 1-deoxy-1-imino-D-erythrose 4-phosphate <-> 3-amino-3-deoxy-D-fructose 6-phosphate + D-ribose 5-phosphate | intracellular | 2.2.1.-, 2.2.1.1 | LS215_RS09625 or LS215_RS09630 | -